2702.152 (emmamglass/bacterialvaginosis_interactions): Terpenoid backbone biosynthesis
Organism: Gardnerella vaginalis
9 reactions and 7 genes.
The model file names no subsystems; reactions are grouped by the subsystem or pathway that their identifiers have in BiGG, VMH, KEGG or MetaCyc, so a group may be only a fragment of its pathway.
Gene identifiers with a prefix, such as gvg:HMPREF0421_21152, appear to be sequence matches in KEGG and can belong to other species.

1. Atp:(R)-5-Diphosphomevalonate Carboxy-Lyase (Adding Atp; Isopentenyl-Diphosphate-Forming) (rxn00829_c), EC 4.1.1.33
   5-diphosphomevalonate + ATP => Isopentenyldiphosphate + ADP + Phosphate + CO2  (cytosol)
   Genes: gvg:HMPREF0421_21152

2. Isopentenylpyrophosphate Isomerase (rxn19936_c), EC 5.3.3.2
   Isopentenyldiphosphate <=> DMAPP  (cytosol)
   Genes: gvg:HMPREF0421_21151 or piv:NCTC13079_01562

3. (2E,6E)-farnesyl diphosphate synthetase (rxn38135_c), EC 2.5.1.1
   Isopentenyldiphosphate + DMAPP => PPi + H+ + Geranyldiphosphate  (cytosol)
   Genes: gvg:HMPREF0421_20604

4. (2E,6E)-farnesyl diphosphate synthase (rxn38104_c), EC 2.5.1.10
   Geranyldiphosphate + Isopentenyldiphosphate => Farnesyldiphosphate + PPi + H+  (cytosol)
   Genes: gvg:HMPREF0421_20604

5. Trans,Trans-Farnesyl-Diphosphate:Isopentenyl-Diphosphate Farnesyltranstransferase (rxn38099_c), EC 2.5.1.29
   Isopentenyldiphosphate + Farnesyldiphosphate => Geranylgeranyl diphosphate + PPi + H+  (cytosol)
   Genes: gvg:HMPREF0421_20604

6. Di-Trans,Poly-Cis-Decaprenyl-Diphosphate:Isopentenyl-Diphosphate (rxn32376_c), EC 2.5.1.31
   trans,trans,cis-Geranylgeranyl diphosphate + 7 Isopentenyldiphosphate => 7 PPi + 7 H+ + Bactoprenyl diphosphate  (cytosol)
   Genes: gvg:HMPREF0421_20508

7. (E)-4-hydroxy-3-methylbut-2-en-1-yl diphosphate reductase (rxn26481_c), EC 1.17.1.2
   1-Hydroxy-2-methyl-2-butenyl 4-diphosphate + NADH + H+ => H2O + NAD + DMAPP  (cytosol)
   Genes: tfr:BR63_04245

8. (E)-4-hydroxy-3-methylbut-2-en-1-yl diphosphate reductase (rxn19956_c), EC 1.17.1.2
   NADPH + H+ + 1-Hydroxy-2-methyl-2-butenyl 4-diphosphate => H2O + NADP + Isopentenyldiphosphate  (cytosol)
   Genes: tfr:BR63_04245

9. Hydroxymethylglutaryl-Coa Reductase (rxn37685_c), EC 1.1.1.88
   Mevalonic acid + 2 NAD + CoA <=> 2 NADH + 2 H+ + HMG-CoA  (cytosol)
   Genes: gvg:HMPREF0421_21108

Genes: gvg:HMPREF0421_21151, piv:NCTC13079_01562, gvg:HMPREF0421_21152, gvg:HMPREF0421_20508, tfr:BR63_04245, gvg:HMPREF0421_21108, gvg:HMPREF0421_20604